One subsystem of AGORA2 Escherichia coli KTE181, a genome-scale metabolic model of Escherichia coli KTE181, version 2.01: 20 reactions and 23 genes.

reaction | equation | compartment | EC | gene rule | PMID
acetyl-CoA C-acyltransferase (butanoyl-CoA) (r) | Acetyl-CoA + Butanoyl-CoA <=> 3-Oxohexanoyl-CoA + CoA | cytosol | 2.3.1.16 | (A139_RS05970 or WP_000531919.1 or A139_RS13880 or A139_RS14455 or WP_000438702.1) or (WP_000656042.1 or A139_RS05970 or A139_RS11535 or WP_000786526.1 or A139_RS13880 or A139_RS14455) | -
acetyl-CoA C-acyltransferase (hexanoyl-CoA) (r) | Acetyl-CoA + Hexanoyl-CoA (n-C6:0CoA) <=> 3-Oxooctanoyl-CoA + CoA | cytosol | 2.3.1.16 | A139_RS14455 or WP_000438702.1 or A139_RS13880 or WP_000531919.1 or A139_RS05970 | -
acetyl-CoA C-acyltransferase (octanoyl-CoA) (r) | Acetyl-CoA + Octanoyl-CoA (n-C8:0CoA) <=> 3-Oxodecanoyl-CoA + CoA | cytosol | 2.3.1.16 | A139_RS05970 or WP_000531919.1 or A139_RS13880 or A139_RS14455 or WP_000438702.1 | -
acetyl-CoA C-acyltransferase (decanoyl-CoA) (r) | Acetyl-CoA + Decanoyl-CoA (n-C10:0CoA) <=> 3-Oxododecanoyl-CoA + CoA | cytosol | 2.3.1.16 | A139_RS13880 or A139_RS14455 or WP_000438702.1 or A139_RS05970 or WP_000531919.1 | -
acetyl-CoA C-acyltransferase (dodecanoyl-CoA) (r) | Acetyl-CoA + Dodecanoyl-CoA (n-C12:0CoA) <=> 3-Oxotetradecanoyl-CoA + CoA | cytosol | 2.3.1.16 | A139_RS05970 or WP_000531919.1 or A139_RS13880 or WP_000438702.1 or A139_RS14455 | -
acetyl-CoA C-acyltransferase (tetradecanoyl-CoA) (r) | Acetyl-CoA + Tetradecanoyl-CoA (n-C14:0CoA) <=> 3-oxopalmitoyl-CoA(4-) + CoA | cytosol | 2.3.1.16 | WP_000531919.1 or A139_RS05970 or WP_000438702.1 or A139_RS14455 or A139_RS13880 | -
O-Acylcarnitine acylhydrolase | H2O + O-Acylcarnitine <=> R total + L-Carnitine + H+ | cytosol | - | A139_RS23290 or WP_000815435.1 | -
crotonobetainyl-CoA: carnitine CoA transferase | L-Carnitine + crotonobetainyl-CoA <=> L-Carnitinyl-CoA + crotonobetaine | cytosol | 2.8.3.21 | A139_RS02835 | -
Butyrobetainyl-CoA conversion to crotonobetainyl-CoA | gamma-butyrobetainyl-CoA + NAD+ <=> crotonobetainyl-CoA + H+ + NADH | cytosol | - | - | -
Acylcoa Hydrolase, Cis, Cis-11, 14-Eicosadienoyl Coenzyme A | cis,cis-11,14-eicosadienoyl-CoA + H2O => CoA + Cis,Cis-11,14-Eicosadienoic Acid + H+ | cytosol | - | A139_RS01085 or A139_RS14805 or WP_000425460.1 or WP_000419039.1 | -
(13Z,16Z)-Docosadi-13,16-enoyl-CoA hydrolase | (13Z,16Z)-Docosadi-13,16-enoyl-CoA + H2O <=> CoA + 13,16-Docosadienoic acid + 2 H+ | cytosol | - | A139_RS01085 or WP_000425460.1 or WP_000419039.1 or A139_RS14805 | -
fatty-acyl-ACP hydrolase | H2O + Octanoyl-ACP (n-C8:0ACP) => acyl carrier protein + H+ + octanoate (n-C8:0) | cytosol | 3.1.2.21 | WP_000425460.1 or WP_000419039.1 or A139_RS14805 or A139_RS01085 | -
Acetyl Coenzyme A Acp Transacylase | acyl carrier protein + Acetyl-CoA <=> Acetyl-ACP + CoA | cytosol | 2.3.1.38 | A139_RS21470 and A139_RS21490 | -
fatty-acyl-ACP hydrolase | Decanoyl-ACP (n-C10:0ACP) + H2O <=> acyl carrier protein + caprate + H+ | cytosol | - | A139_RS14805 or WP_000425460.1 or WP_000419039.1 or A139_RS01085 | -
Malonyl Coenzyme A-Acp Transacylase | acyl carrier protein + Malonyl-CoA <=> CoA + Malonyl-[acyl-carrier protein] | cytosol | 2.3.1.85 | A139_RS21485 | -
(3S)-3-Hydroxyacyl-CoA:NAD+ oxidoreductase | (S)-3-Hydroxyacyl-CoA + NAD+ <=> 3-Oxoacyl-CoA + H+ + NADH | cytosol | - | A139_RS05965 or A139_RS13885 | -
Palmitoyl Coenzyme A Hydrolase | clupanodonyl CoA + H2O => clupanodonic acid + CoA + H+ | cytosol | 3.1.2.2 | A139_RS01085 or WP_000425460.1 or WP_000419039.1 or A139_RS14805 | -
Palmitoyl Coenzyme A Hydrolase | 11Z,14Z,17Z-Eicosatrienoyl Coenzyme A + H2O => 11,14,17-Eicosatrienoic acid + CoA + H+ | cytosol | 3.1.2.2 | A139_RS01085 or WP_000425460.1 or WP_000419039.1 or A139_RS14805 | -
Palmitoyl Coenzyme A Hydrolase | adrenyl coenzyme A + H2O => adrenic acid + CoA + H+ | cytosol | 3.1.2.2 | A139_RS14805 or WP_000425460.1 or WP_000419039.1 or A139_RS01085 | -
Palmitoyl-CoA:retinol O-acyltransferase | O2 + Palmitoyl-CoA (n-C16:0CoA) + All-trans-Retinol => Retinyl Palmitate + CoA + H2O | cytosol | - | WP_000582992.1 or WP_000086716.1 or A139_RS14100 | -

Subsystem: Fatty acid oxidation